Thiamine metabolism in Fusobacterium animalis
Subsystem of 76859.52 (emmamglass/PATHGENN), a genome-scale metabolic model of Fusobacterium animalis. It holds 7 reactions and 8 genes.
The model file names no subsystems; reactions are grouped by the subsystem or pathway that their identifiers have in BiGG, VMH, KEGG or MetaCyc, so a group may be only a fragment of its pathway.
The model names genes by KEGG entries, such as fus:HMPREF0409_01857. These are probably homologs, not this organism's own genes.

1. Hydroxymethylpyrimidine Kinase (Phosphorylating) (rxn28046_c), EC 2.7.1.49
   Toxopyrimidine + ATP <-> ADP + H+ + 4-Amino-5-phosphomethyl-2-methylpyrimidine  (cytosol)
   Genes: fus:HMPREF0409_01857

2. Hydroxymethylpyrimidine Phosphokinase (rxn28109_c), EC 2.7.4.7
   4-Amino-5-phosphomethyl-2-methylpyrimidine + ATP <-> 4-Amino-2-methyl-5-diphosphomethylpyrimidine + ADP  (cytosol)
   Genes: fus:HMPREF0409_01857

3. Tmp-Ppase (rxn29006_c), EC 2.5.1.3
   4-Methyl-5--2-phosphoethyl-thiazole + H+ + 4-Amino-2-methyl-5-diphosphomethylpyrimidine <-> PPi + Thiamine phosphate  (cytosol)
   Genes: fne:FSDG_02321 or fne:FSDG_02327

4. Rxnqt-4191.D (rxn33098_c), EC 3.1.3.-, 3.1.3.100, 3.1.3.2
   Thiamine phosphate + H2O -> Thiamin + Phosphate + H+  (cytosol)
   Genes: psuu:Psuf_007680 or fus:HMPREF0409_00458

5. Thiamine Pyrophosphokinase (rxn32226_c), EC 2.7.6.2
   ATP + Thiamin <-> AMP + TPP + H+  (cytosol)
   Genes: fus:HMPREF0409_00540

6. Thiamin Diphosphate Phosphohydrolase (rxn31790_c), EC 3.6.1.15
   H2O + TPP <-> Phosphate + H+ + Thiamine phosphate  (cytosol)
   Genes: psuu:Psuf_007680 or fus:HMPREF0409_00458

7. 1-Deoxy-D-Xylulose-5-Phosphate Synthase (rxn27845_c), EC 2.2.1.7
   Pyruvate + H+ + Glyceraldehyde3-phosphate -> 1-deoxy-D-xylulose5-phosphate + CO2  (cytosol)
   Genes: fne:FSDG_00253 or fus:HMPREF0409_01601